One subsystem of iDR741 (mbglab/DR_3C_analysis), a genome-scale metabolic model of an organism or community that the file does not name: 8 reactions and 7 genes.
The model file names no subsystems; reactions are grouped by the subsystem or pathway that their identifiers have in BiGG, VMH, KEGG or MetaCyc, so a group may be only a fragment of its pathway.

reaction | equation | compartment | EC | gene rule | PMID
rxn01203 | 2,4-Dihydroxyhept-2-enedioate -> Pyruvate + 4-Oxobutanoate | cytosol | 4.1.2.- | DR_RS15045 | -
3,4-Dihydroxyphenylacetate:oxygen 2,3-oxidoreductase (decyclizing) | O2 + Homoprotocatechuate -> H+ + 5-Carboxymethyl-2-hydroxymuconic semialdehyde | cytosol | 1.13.11.15 | DR_RS14715 | -
5-carboxymethyl-2-hydroxymuconic-semialdehyde:NAD+ oxidoreductase | H2O + NAD + 5-Carboxymethyl-2-hydroxymuconic semialdehyde -> NADH + 2 H+ + 5-Carboxymethyl-2-hydroxymuconate | cytosol | 1.1.1.312, 1.2.1.45, 1.2.1.60 | DR_RS14695 | -
5-Carboxymethyl-2-hydroxymuconate delta2,delta4-2-oxo,delta3-isomerase | 5-Carboxymethyl-2-hydroxymuconate <-> 5-Carboxy-2-oxohept-3-enedioate | cytosol | 5.3.3.10 | DR_RS14730 | -
5-Oxopent-3-ene-1,2,5-tricarboxylate carboxy-lyase | H+ + 5-Carboxy-2-oxohept-3-enedioate -> CO2 + 2-Hydroxyhepta-2,4-dienedioate | cytosol | 4.1.1.68 | DR_RS14725 or DR_RS14725 | -
rxn02885 | 2-Hydroxyhepta-2,4-dienedioate -> 2-Oxohept-3-enedioate | cytosol | 5.3.3.- | DR_RS14725 | -
Tyramine:oxygen oxidoreductase(deaminating)(flavin-containing) | H2O + O2 + Tyramine -> NH3 + H2O2 + 4-Hydroxyphenylacetaldehyde | cytosol | 1.4.3.6, 1.4.9.2, 1.4.3.4, 1.4.99.4, 1.4.3.21 | DR_RS15965 | -
rxn02883 | 2,4-Dihydroxyhept-2-enedioate -> H2O + 2-Oxohept-3-enedioate | cytosol | 4.2.1.- | DR_RS14210 | -

Genes: DR_RS14725, DR_RS15045, DR_RS14730, DR_RS14715, DR_RS14695, DR_RS15965, DR_RS14210

Subsystem: Tyrosine metabolism